pMeOH (Rodri-rf/Metabolic_engineering_weird_tests): Arginine and proline metabolism
Organism: Escherichia coli str. K-12 substr. MG1655
39 reactions and 41 genes.
The model file names no subsystems; reactions are grouped by the subsystem or pathway that their identifiers have in BiGG, VMH, KEGG or MetaCyc, so a group may be only a fragment of its pathway.

reaction | equation | compartment | EC | gene rule | PMID
Adenosylmethionine decarboxylase | S-Adenosyl-L-methionine + H+ → S-Adenosylmethioninamine + CO2 | cytosol | 4.1.1.50 | speD [b0120] | -
Spermidine synthase | S-Adenosylmethioninamine + Putrescine → 5-Methylthioadenosine + H+ + Spermidine | cytosol | 2.5.1.16 | speE [b0121] | -
Methylthioadenosine nucleosidase | 5-Methylthioadenosine + H2O → 5-Methylthio-D-ribose + Adenine | cytosol | 3.2.2.9, 3.2.2.16 | mtn [b0159] | -
Glutathionylspermidine synthetase | ATP + Reduced glutathione + Spermidine → ADP + Glutathionylspermidine + H+ + Phosphate | cytosol | 6.3.1.8, 6.3.1.9 | gss [b2988] | -
Glutathionylspermidine amidase | Glutathionylspermidine + H2O → Reduced glutathione + Spermidine | cytosol | 3.5.1.-, 3.5.1.78 | gss [b2988] | -
Spermidine acetyltransferase | Acetyl-CoA + Spermidine → N1-Acetylspermidine + Coenzyme A + H+ | cytosol | 2.3.1.57 | speG [b1584] | -
Spermidine acetyltransferase (N8) | Acetyl-CoA + Spermidine → Coenzyme A + H+ + N8-Acetylspermidine | cytosol | 2.6.1.29, 2.3.1.57 | speG [b1584] | -
Aminopropylcadaverine synthase | 1,5-Diaminopentane + S-Adenosylmethioninamine → 5-Methylthioadenosine + H+ + N-3-aminopropyl-1,5-diaminopentane | cytosol | 2.5.1.16 | speE [b0121] | -
Acetylornithine deacetylase | N2-Acetyl-L-ornithine + H2O → Acetate + Ornithine | cytosol | 3.5.1.16, 3.5.1.14 | argE [b3957] | -
Ornithine carbamoyltransferase | Carbamoyl phosphate + Ornithine ⇌ L-Citrulline + H+ + Phosphate | cytosol | 2.1.3.3 | argI [b4254] or argF [b0273] | -
Argininosuccinate synthase | L-Aspartate + ATP + L-Citrulline → AMP + N(omega)-(L-Arginino)succinate + H+ + Diphosphate | cytosol | 6.3.4.5 | argG [b3172] | -
Argininosuccinate lyase | N(omega)-(L-Arginino)succinate ⇌ L-Arginine + Fumarate | cytosol | 4.3.2.1 | argH [b3960] | -
Arginine decarboxylase | L-Arginine + H+ → Agmatine + CO2 | cytosol | 4.1.1.19 | adiA [b4117] | -
Agmatinase | Agmatine + H2O → Putrescine + Urea | cytosol | 3.5.3.11 | speB [b2937] | -
Putrescine Transaminase | 2-Oxoglutarate + Putrescine → 4-Aminobutanal + L-Glutamate | cytosol | 2.6.1.29, 2.6.1.82 | patA [b3073] | -
Aminobutyraldehyde dehydrogenase | 4-Aminobutanal + H2O + Nicotinamide adenine dinucleotide → 4-Aminobutanoate + 2 H+ + Nicotinamide adenine dinucleotide - reduced | cytosol | 1.2.1.19, 1.2.1.3, 1.2.1.- | patD [b1444] | -
4-aminobutyrate transaminase | 4-Aminobutanoate + 2-Oxoglutarate → L-Glutamate + Succinic semialdehyde | cytosol | 2.6.1.19 | gabT [b2662] or puuE [b1302] | -
Acetylornithine transaminase | N2-Acetyl-L-ornithine + 2-Oxoglutarate ⇌ N-Acetyl-L-glutamate 5-semialdehyde + L-Glutamate | cytosol | 2.6.1.11 | astC [b1748] or argD [b3359] or gabT [b2662] or puuE [b1302] | -
N-acetyl-g-glutamyl-phosphate reductase | N-Acetyl-L-glutamate 5-semialdehyde + Nicotinamide adenine dinucleotide phosphate + Phosphate ⇌ N-Acetyl-L-glutamyl 5-phosphate + H+ + Nicotinamide adenine dinucleotide phosphate - reduced | cytosol | 1.2.1.38 | argC [b3958] | -
Glutamate 5-kinase | ATP + L-Glutamate → ADP + L-Glutamate 5-phosphate | cytosol | 2.7.2.11 | proB [b0242] | -
Glutamate-5-semialdehyde dehydrogenase | L-Glutamate 5-phosphate + H+ + Nicotinamide adenine dinucleotide phosphate - reduced → L-Glutamate 5-semialdehyde + Nicotinamide adenine dinucleotide phosphate + Phosphate | cytosol | 1.2.1.41 | proA [b0243] | -
L-glutamate 5-semialdehyde dehydratase (spontaneous) | L-Glutamate 5-semialdehyde → 1-Pyrroline-5-carboxylate + H2O + H+ | cytosol | - | none (spontaneous) | -
1-pyrroline-5-carboxylate dehydrogenase | 1-Pyrroline-5-carboxylate + 2 H2O + Nicotinamide adenine dinucleotide → L-Glutamate + H+ + Nicotinamide adenine dinucleotide - reduced | cytosol | 1.5.1.12, 1.2.1.88 | putA [b1014] | -
N-acetylglutamate synthase | Acetyl-CoA + L-Glutamate → N-Acetyl-L-glutamate + Coenzyme A + H+ | cytosol | 2.3.1.1 | argA [b2818] | -
Acetylglutamate kinase | N-Acetyl-L-glutamate + ATP → N-Acetyl-L-glutamyl 5-phosphate + ADP | cytosol | 2.7.2.8 | argB [b3959] | -
Pyrroline-5-carboxylate reductase | 1-Pyrroline-5-carboxylate + 2 H+ + Nicotinamide adenine dinucleotide phosphate - reduced → Nicotinamide adenine dinucleotide phosphate + L-Proline | cytosol | 1.5.1.2 | proC [b0386] | -
Proline dehydrogenase (q8) | L-Proline + Ubiquinone-8 → 1-Pyrroline-5-carboxylate + H+ + Ubiquinol-8 | cytosol | - | putA [b1014] | -
Succinate-semialdehyde dehydrogenase (NAD) | H2O + Nicotinamide adenine dinucleotide + Succinic semialdehyde → 2 H+ + Nicotinamide adenine dinucleotide - reduced + Succinate | cytosol | 1.2.1.16, 1.2.1.24 | sad [b1525] | -
Succinate-semialdehyde dehydrogenase (NADP) | H2O + Nicotinamide adenine dinucleotide phosphate + Succinic semialdehyde → 2 H+ + Nicotinamide adenine dinucleotide phosphate - reduced + Succinate | cytosol | 1.2.1.79, 1.2.1.16 | sad [b1525] or gabD [b2661] | -
Gamma-hydroxybutyrate dehydrogenase (NADH) | H+ + Nicotinamide adenine dinucleotide - reduced + Succinic semialdehyde ⇌ Gamma-hydroxybutyrate + Nicotinamide adenine dinucleotide | cytosol | 1.1.1.61 | yihU [b3882] | -
Arginine succinyltransferase | L-Arginine + Succinyl-CoA → Coenzyme A + H+ + N2-Succinyl-L-arginine | cytosol | 2.3.1.109 | astA [b1747] | -
Succinylarginine dihydrolase | 2 H2O + 2 H+ + N2-Succinyl-L-arginine → CO2 + 2 Ammonium + N2-Succinyl-L-ornithine | cytosol | 3.5.3.23 | astB [b1745] | -
Succinylornithine transaminase | 2-Oxoglutarate + N2-Succinyl-L-ornithine → L-Glutamate + N2-Succinyl-L-glutamate 5-semialdehyde | cytosol | 2.6.1.81 | astC [b1748] | -
Succinylglutamic semialdehyde dehydrogenase | H2O + Nicotinamide adenine dinucleotide + N2-Succinyl-L-glutamate 5-semialdehyde → 2 H+ + Nicotinamide adenine dinucleotide - reduced + N2-Succinyl-L-glutamate | cytosol | 1.2.1.71 | astD [b1746] | -
Succinylglutamate desuccinylase | H2O + N2-Succinyl-L-glutamate → L-Glutamate + Succinate | cytosol | 3.5.1.96 | astE [b1744] | -
Ornithine Decarboxylase | H+ + Ornithine → CO2 + Putrescine | cytosol | 4.1.1.17 | speC [b2965] or speF [b0693] | -
Carbamoyl-phosphate synthase (glutamine-hydrolysing) | 2 ATP + L-Glutamine + H2O + Bicarbonate → 2 ADP + Carbamoyl phosphate + L-Glutamate + 2 H+ + Phosphate | cytosol | 6.3.5.5 | carA [b0032] and carB [b0033] | -
Arginine decarboxylase | L-Arginine + H+ → Agmatine + CO2 | periplasm | 4.1.1.19 | speA [b2938] | -
Aminopeptidase (pro-gly) | H2O + L-Prolinylglycine → Glycine + L-Proline | cytosol | - | pepB [b2523] or pepN [b0932] or pepA [b4260] or pepD [b0237] | -

Genes: proA, patA, gabT, puuE, sad, speD, speB, adiA, argG, argC, speE, argE, astA, astE, gss, putA, speG, proC, argI, argF, astC, astD, argD, argH, carA, carB, proB, gabD, speA, argB, astB, patD, mtn, argA, speC, speF, pepB, pepN, pepA, pepD, yihU